A KEGG organism pathway
Organism: Sinorhizobium meliloti 2011 (Prokaryotes > Bacteria > Alphaproteobacteria > Sinorhizobium)
Projected from a reference pathway through KEGG orthologs, so not all of it need apply to this organism.

Reaction sequence 1 (genes listed for only part of it):
1. CO2 + D-Ribulose 1,5-bisphosphate => 3-Phospho-D-glycerate. D-Ribulose 1,5-bisphosphate + CO2 + H2O <=> 2 3-Phospho-D-glycerate (R00024, EC 4.1.1.39). Catalysed by ribulose-bisphosphate carboxylase large chain: cbbL (SM2011_b20198); ribulose-bisphosphate carboxylase small chain: cbbS (SM2011_b20197).
2. 3-Phospho-D-glycerate <=> 3-Phospho-D-glyceroyl phosphate. ATP + 3-Phospho-D-glycerate <=> ADP + 3-Phospho-D-glyceroyl phosphate (R01512, EC 2.7.2.3). Catalysed by phosphoglycerate kinase: pgk (SM2011_c03981).
3. 3-Phospho-D-glyceroyl phosphate <=> D-Glyceraldehyde 3-phosphate. D-Glyceraldehyde 3-phosphate + Orthophosphate + NAD+ <=> 3-Phospho-D-glyceroyl phosphate + NADH + H+ (R01061, EC 1.2.1.12). Catalysed by glyceraldehyde 3-phosphate dehydrogenase (phosphorylating): gap (SM2011_c03979).
4. D-Glyceraldehyde 3-phosphate <=> Glycerone phosphate (R01015, EC 5.3.1.1). Catalysed by triosephosphate isomerase (TIM): tpiA (SM2011_c01023).
5. D-Glyceraldehyde 3-phosphate + Glycerone phosphate <=> D-Fructose 1,6-bisphosphate. D-Fructose 1,6-bisphosphate <=> Glycerone phosphate + D-Glyceraldehyde 3-phosphate (R01068, EC 4.1.2.13). Catalysed by fructose-bisphosphate aldolase, class I: fbaB (SM2011_c03983); fructose-bisphosphate aldolase, class II: cbbA (SM2011_b20199), cbbA2 (SM2011_b21192).
6. D-Fructose 1,6-bisphosphate => D-Fructose 6-phosphate. D-Fructose 1,6-bisphosphate + H2O <=> D-Fructose 6-phosphate + Orthophosphate (R00762, EC 3.1.3.11). Catalysed by fructose-1,6-bisphosphatase I: cbbF (SM2011_b20202).
7. D-Fructose 6-phosphate + D-Glyceraldehyde 3-phosphate <=> D-Erythrose 4-phosphate + D-Xylulose 5-phosphate (R01067, EC 2.2.1.1). Catalysed by transketolase: cbbT (SM2011_b20200), SM2011_c00269, SM2011_c00270, tkt1 (SM2011_c02342), tkt2 (SM2011_c03978).
8. D-Erythrose 4-phosphate + Glycerone phosphate => Sedoheptulose 1,7-bisphosphate. Sedoheptulose 1,7-bisphosphate <=> Glycerone phosphate + D-Erythrose 4-phosphate (R01829, EC 4.1.2.13). Catalysed by fructose-bisphosphate aldolase, class I: fbaB; fructose-bisphosphate aldolase, class II: cbbA, cbbA2.
9. From the product of step 7: D-Erythrose 4-phosphate + D-Fructose 6-phosphate <=> Sedoheptulose 7-phosphate + D-Glyceraldehyde 3-phosphate. Sedoheptulose 7-phosphate + D-Glyceraldehyde 3-phosphate <=> D-Erythrose 4-phosphate + D-Fructose 6-phosphate (R08575, EC 2.2.1.2). Catalysed by transaldolase: tal (SM2011_c02495).
10. From the product of step 8: Sedoheptulose 1,7-bisphosphate => Sedoheptulose 7-phosphate. Reaction R01845. No gene is listed for this step.
11. Sedoheptulose 7-phosphate + D-Glyceraldehyde 3-phosphate <=> D-Ribose 5-phosphate + D-Xylulose 5-phosphate (R01641, EC 2.2.1.1). Catalysed by transketolase: cbbT, SM2011_c00269, SM2011_c00270, tkt1, tkt2.
12. D-Ribose 5-phosphate <=> D-Ribulose 5-phosphate (R01056, EC 5.3.1.6). Catalysed by ribose 5-phosphate isomerase A: rpiA (SM2011_c00152); ribose 5-phosphate isomerase B: SM2011_b20371.
13. From the product of step 11: D-Xylulose 5-phosphate <=> D-Ribulose 5-phosphate. D-Ribulose 5-phosphate <=> D-Xylulose 5-phosphate (R01529, EC 5.1.3.1). Catalysed by ribulose-phosphate 3-epimerase: ppe (SM2011_b20195), rpe (SM2011_c00511).
14. D-Ribulose 5-phosphate => D-Ribulose 1,5-bisphosphate. ATP + D-Ribulose 5-phosphate <=> ADP + D-Ribulose 1,5-bisphosphate (R01523, EC 2.7.1.19). Catalysed by phosphoribulokinase: cbbP (SM2011_b20201).

Reaction sequence 2:
1. beta-D-Glucose 6-phosphate => D-Glucono-1,5-lactone 6-phosphate. beta-D-Glucose 6-phosphate + NADP+ <=> D-Glucono-1,5-lactone 6-phosphate + NADPH + H+ (R02736, EC 1.1.1.363, 1.1.1.49). Catalysed by glucose-6-phosphate 1-dehydrogenase: zwf (SM2011_c03070). Alternatively: beta-D-Glucose 6-phosphate + NAD+ <=> D-Glucono-1,5-lactone 6-phosphate + NADH + H+ (R10907, EC 1.1.1.363). Catalysed by glucose-6-phosphate 1-dehydrogenase: zwf.
2. D-Glucono-1,5-lactone 6-phosphate => 6-Phospho-D-gluconate. D-Glucono-1,5-lactone 6-phosphate + H2O <=> 6-Phospho-D-gluconate (R02035, EC 3.1.1.31). Catalysed by 6-phosphogluconolactonase: pgl (SM2011_c03069).
3. 6-Phospho-D-gluconate => D-Ribulose 5-phosphate. 6-Phospho-D-gluconate + NADP+ <=> D-Ribulose 5-phosphate + CO2 + NADPH + H+ (R01528, EC 1.1.1.44). Catalysed by 6-phosphogluconate dehydrogenase: gnd (SM2011_c04262). Alternatively: 6-Phospho-D-gluconate + NAD+ <=> D-Ribulose 5-phosphate + CO2 + NADH + H+ (R10221, EC 1.1.1.343). Catalysed by 6-phosphogluconate dehydrogenase: gnd.
4. D-Ribulose 5-phosphate <=> D-Xylulose 5-phosphate. Reaction R01529 (ppe, rpe), as in step 13 of reaction sequence 1.
5. From the product of step 3: D-Ribulose 5-phosphate <=> D-Ribose 5-phosphate. Reaction R01056 (rpiA, SM2011_b20371), as in step 12 of reaction sequence 1.
6. D-Ribose 5-phosphate + D-Xylulose 5-phosphate <=> Sedoheptulose 7-phosphate + D-Glyceraldehyde 3-phosphate. Reaction R01641 (cbbT, SM2011_c00269, SM2011_c00270, tkt1, tkt2), as in step 11 of reaction sequence 1.
7. Sedoheptulose 7-phosphate + D-Glyceraldehyde 3-phosphate <=> D-Erythrose 4-phosphate + D-Fructose 6-phosphate. Reaction R08575 (tal), as in step 9 of reaction sequence 1.
8. D-Erythrose 4-phosphate + D-Xylulose 5-phosphate <=> D-Fructose 6-phosphate + D-Glyceraldehyde 3-phosphate. Reaction R01067 (cbbT, SM2011_c00269, SM2011_c00270, tkt1, tkt2), as in step 7 of reaction sequence 1.
9. D-Fructose 6-phosphate <=> alpha-D-Glucose 6-phosphate. alpha-D-Glucose 6-phosphate <=> D-Fructose 6-phosphate (R13199, EC 5.3.1.9). Catalysed by glucose-6-phosphate isomerase: pgi (SM2011_c02163); glucose-6-phosphate isomerase, archaeal: pgiA2 (SM2011_b20857), pgiA1 (SM2011_c02042).
10. alpha-D-Glucose 6-phosphate <=> beta-D-Glucose 6-phosphate (R02739, EC 5.3.1.9). Catalysed by glucose-6-phosphate isomerase: pgi; glucose-6-phosphate isomerase, archaeal: pgiA2, pgiA1.

Reaction sequence 3:
1. Acetyl-CoA + Oxaloacetate <=> Citrate. Citrate + CoA <=> Acetyl-CoA + H2O + Oxaloacetate (R00351, EC 2.3.3.1). Catalysed by citrate synthase: gltA (SM2011_c02087).
2. Citrate => Isocitrate. Citrate <=> cis-Aconitate + H2O (R01325, EC 4.2.1.3). Catalysed by aconitate hydratase: acnA (SM2011_c03846). Then: Isocitrate <=> cis-Aconitate + H2O (R01900, EC 4.2.1.3). Catalysed by aconitate hydratase: acnA. Alternatively: Citrate <=> Isocitrate (R01324, EC 4.2.1.3). Catalysed by aconitate hydratase: acnA.
3. Isocitrate => 2-Oxoglutarate. Isocitrate + NADP+ <=> Oxalosuccinate + NADPH + H+ (R01899, EC 1.1.1.42). Catalysed by isocitrate dehydrogenase: icd (SM2011_c00480). Then: Oxalosuccinate <=> 2-Oxoglutarate + CO2 (R00268, EC 1.1.1.42). Catalysed by isocitrate dehydrogenase: icd. Alternatively: Isocitrate + NADP+ <=> 2-Oxoglutarate + CO2 + NADPH + H+ (R00267, EC 1.1.1.42). Catalysed by isocitrate dehydrogenase: icd.
4. 2-Oxoglutarate + Enzyme N6-(lipoyl)lysine => [Dihydrolipoyllysine-residue succinyltransferase] S-succinyldihydrolipoyllysine. 2-Oxoglutarate + Thiamin diphosphate <=> 3-Carboxy-1-hydroxypropyl-ThPP + CO2 (R00621, EC 1.2.4.2). Catalysed by 2-oxoglutarate dehydrogenase E1 component: sucA (SM2011_c02482). Then: 3-Carboxy-1-hydroxypropyl-ThPP + Enzyme N6-(lipoyl)lysine <=> [Dihydrolipoyllysine-residue succinyltransferase] S-succinyldihydrolipoyllysine + Thiamin diphosphate (R03316, EC 1.2.4.2). Catalysed by 2-oxoglutarate dehydrogenase E1 component: sucA. Alternatively: 2-Oxoglutarate + Enzyme N6-(lipoyl)lysine <=> [Dihydrolipoyllysine-residue succinyltransferase] S-succinyldihydrolipoyllysine + CO2 (R01700, EC 1.2.4.2). Catalysed by 2-oxoglutarate dehydrogenase E1 component: sucA.
5. [Dihydrolipoyllysine-residue succinyltransferase] S-succinyldihydrolipoyllysine => Succinyl-CoA + Enzyme N6-(dihydrolipoyl)lysine. Succinyl-CoA + Enzyme N6-(dihydrolipoyl)lysine <=> CoA + [Dihydrolipoyllysine-residue succinyltransferase] S-succinyldihydrolipoyllysine (R02570, EC 2.3.1.61). Catalysed by 2-oxoglutarate dehydrogenase E2 component (dihydrolipoamide succinyltransferase): sucB (SM2011_b20019), sucB (SM2011_c02483).
6. Enzyme N6-(dihydrolipoyl)lysine => Enzyme N6-(lipoyl)lysine. Enzyme N6-(dihydrolipoyl)lysine + NAD+ <=> Enzyme N6-(lipoyl)lysine + NADH + H+ (R07618, EC 1.8.1.4). Catalysed by dihydrolipoyl dehydrogenase: lpdA1 (SM2011_c01035), lpdA2 (SM2011_c02487), lpdA3 (SM2011_c03204).
7. Succinyl-CoA <=> Succinate. ATP + Succinate + CoA <=> ADP + Orthophosphate + Succinyl-CoA (R00405, EC 6.2.1.5). Catalysed by succinyl-CoA synthetase alpha subunit: sucD (SM2011_c02481); succinyl-CoA synthetase beta subunit: sucC (SM2011_c02480).
8. Succinate <=> Fumarate. Quinone + Succinate <=> Hydroquinone + Fumarate (R02164, EC 1.3.5.1). Catalysed by succinate dehydrogenase flavoprotein subunit: sdhA (SM2011_c02465); succinate dehydrogenase iron-sulfur subunit: sdhB (SM2011_c02466); succinate dehydrogenase cytochrome b subunit: sdhC (SM2011_c02463); succinate dehydrogenase membrane anchor subunit: sdhD (SM2011_c02464).
9. Fumarate <=> (S)-Malate. (S)-Malate <=> Fumarate + H2O (R01082, EC 4.2.1.2). Catalysed by fumarate hydratase, class II: fumC (SM2011_c00149).
10. (S)-Malate <=> Oxaloacetate. (S)-Malate + NAD+ <=> Oxaloacetate + NADH + H+ (R00342, EC 1.1.1.37). Catalysed by malate dehydrogenase: mdh (SM2011_c02479).

Reaction sequence 4:
1. Glycerone phosphate <=> D-Glyceraldehyde 3-phosphate. Reaction R01015 (tpiA), as in step 4 of reaction sequence 1.
2. D-Glyceraldehyde 3-phosphate <=> 3-Phospho-D-glyceroyl phosphate. Reaction R01061 (gap), as in step 3 of reaction sequence 1.
3. 3-Phospho-D-glyceroyl phosphate <=> 3-Phospho-D-glycerate. Reaction R01512 (pgk), as in step 2 of reaction sequence 1.
4. 3-Phospho-D-glycerate <=> 2-Phospho-D-glycerate. 2-Phospho-D-glycerate <=> 3-Phospho-D-glycerate (R01518, EC 5.4.2.11). Catalysed by 2,3-bisphosphoglycerate-dependent phosphoglycerate mutase: gpmA (SM2011_c02838).
5. 2-Phospho-D-glycerate <=> Phosphoenolpyruvate. 2-Phospho-D-glycerate <=> Phosphoenolpyruvate + H2O (R00658, EC 4.2.1.11). Catalysed by enolase 1/2/3: eno (SM2011_c01028).
6. Phosphoenolpyruvate => Pyruvate. ATP + Pyruvate <=> ADP + Phosphoenolpyruvate (R00200, EC 2.7.1.40). Catalysed by pyruvate kinase: pykA (SM2011_c04005).

Reaction sequence 5:
1. Acetyl-CoA + Oxaloacetate <=> Citrate. Reaction R00351 (gltA), as in step 1 of reaction sequence 3.
2. Citrate => cis-Aconitate. Reaction R01325 (acnA), as in step 2 of reaction sequence 3.
3. cis-Aconitate => Isocitrate. Reaction R01900 (acnA), as in step 2 of reaction sequence 3.
4. Isocitrate => Glyoxylate. Isocitrate <=> Succinate + Glyoxylate (R00479, EC 4.1.3.1). Catalysed by isocitrate/methylisocitrate lyase: aceA (SM2011_c00768).
5. Acetyl-CoA + Glyoxylate <=> (S)-Malate. (S)-Malate + CoA <=> Acetyl-CoA + H2O + Glyoxylate (R00472, EC 2.3.3.9). Catalysed by malate synthase: glcB (SM2011_c02581).
6. (S)-Malate <=> Oxaloacetate. Reaction R00342 (mdh), as in step 10 of reaction sequence 3.

Reaction sequence 6:
1. beta-D-Glucose 6-phosphate => D-Glucono-1,5-lactone 6-phosphate. Reaction R02736 (zwf), as in step 1 of reaction sequence 2.
2. D-Glucono-1,5-lactone 6-phosphate => 6-Phospho-D-gluconate. Reaction R02035 (pgl), as in step 2 of reaction sequence 2.
3. 6-Phospho-D-gluconate => 2-Dehydro-3-deoxy-6-phospho-D-gluconate. 6-Phospho-D-gluconate <=> 2-Dehydro-3-deoxy-6-phospho-D-gluconate + H2O (R02036, EC 4.2.1.12). Catalysed by phosphogluconate dehydratase: edd (SM2011_c03068).
4. 2-Dehydro-3-deoxy-6-phospho-D-gluconate <=> D-Glyceraldehyde 3-phosphate + Pyruvate (R05605, EC 4.1.2.14). Catalysed by 2-dehydro-3-deoxyphosphogluconate aldolase / (4S)-4-hydroxy-2-oxoglutarate aldolase: eda1 (SM2011_c02043), eda2 (SM2011_c03153).

Reaction sequence 7:
1. Glycine + Lipoylprotein <=> [Protein]-S8-aminomethyldihydrolipoyllysine + CO2 (R03425, EC 1.4.4.2). Catalysed by glycine cleavage system P protein (glycine dehydrogenase): gcvP (SM2011_c02049).
2. [Protein]-S8-aminomethyldihydrolipoyllysine + Tetrahydrofolate <=> Dihydrolipoylprotein + 5,10-Methylenetetrahydrofolate + Ammonia (R04125, EC 2.1.2.10). Catalysed by glycine cleavage system T protein (aminomethyltransferase): SM2011_a2145, gcvT (SM2011_c02047), SM2011_c04148, SM2011_c04153.
3. Dihydrolipoylprotein => Lipoylprotein. Dihydrolipoylprotein + NAD+ <=> Lipoylprotein + NADH + H+ (R03815, EC 1.8.1.4). Catalysed by dihydrolipoyl dehydrogenase: lpdA1, lpdA2, lpdA3.
4. From the substrate of step 2: Glycine + Tetrahydrofolate => Ammonia + 5,10-Methylenetetrahydrofolate. Glycine + Tetrahydrofolate + NAD+ <=> 5,10-Methylenetetrahydrofolate + Ammonia + CO2 + NADH + H+ (R01221, EC 1.4.1.27). Catalysed by glycine cleavage system P protein (glycine dehydrogenase): gcvP; dihydrolipoyl dehydrogenase: lpdA1, lpdA2, lpdA3; glycine cleavage system T protein (aminomethyltransferase): SM2011_a2145, gcvT, SM2011_c04148, SM2011_c04153; glycine cleavage system H protein: gcvH (SM2011_c02048).

Reaction sequence 8:
1. 3-Phospho-D-glycerate => 3-Phosphonooxypyruvate. 3-Phospho-D-glycerate + NAD+ <=> 3-Phosphonooxypyruvate + NADH + H+ (R01513, EC 1.1.1.95). Catalysed by D-3-phosphoglycerate dehydrogenase / 2-oxoglutarate reductase: SM2011_a1347, serA (SM2011_c00641), SM2011_c01622, SM2011_c02045.
2. 3-Phosphonooxypyruvate => O-Phospho-L-serine. O-Phospho-L-serine + 2-Oxoglutarate <=> 3-Phosphonooxypyruvate + L-Glutamate (R04173, EC 2.6.1.52). Catalysed by phosphoserine aminotransferase: serC (SM2011_c00640).
3. O-Phospho-L-serine => L-Serine. O-Phospho-L-serine + H2O <=> L-Serine + Orthophosphate (R00582, EC 3.1.3.3). Catalysed by phosphoserine phosphatase: serB (SM2011_c01494).

Reaction sequence 9:
1. Propanoyl-CoA => (S)-Methylmalonyl-CoA. ATP + Propanoyl-CoA + HCO3- <=> ADP + Orthophosphate + (S)-Methylmalonyl-CoA (R01859, EC 6.4.1.3). Catalysed by propionyl-CoA carboxylase alpha subunit: pccA (SM2011_b20756); propionyl-CoA carboxylase beta subunit: pccB (SM2011_b20755).
2. (S)-Methylmalonyl-CoA => (R)-Methylmalonyl-CoA. (R)-Methylmalonyl-CoA <=> (S)-Methylmalonyl-CoA (R02765, EC 5.1.99.1). Catalysed by methylmalonyl-CoA/ethylmalonyl-CoA epimerase: SM2011_c01930.
3. (R)-Methylmalonyl-CoA <=> Succinyl-CoA (R00833, EC 5.4.99.2). Catalysed by methylmalonyl-CoA mutase: bhbA (SM2011_b20757).

Reaction sequence 10:
1. L-Serine => O-Acetyl-L-serine. L-Serine + Acetyl-CoA <=> O-Acetyl-L-serine + CoA (R00586, EC 2.3.1.30). Catalysed by serine O-acetyltransferase: cysE (SM2011_c02113).
2. O-Acetyl-L-serine + Hydrogen sulfide => L-Cysteine. O-Acetyl-L-serine + Hydrogen sulfide <=> L-Cysteine + Acetate (R00897, EC 2.5.1.47). Catalysed by cysteine synthase: cysK1 (SM2011_c00421), cysK2 (SM2011_c01174).

Reaction sequence 11:
1. Acetyl-CoA <=> Acetyl phosphate. Acetyl-CoA + Orthophosphate <=> CoA + Acetyl phosphate (R00230, EC 2.3.1.8). Catalysed by phosphate acetyltransferase: pta (SM2011_b21532).
2. Acetyl phosphate <=> Acetate. ATP + Acetate <=> ADP + Acetyl phosphate (R00315, EC 2.7.2.1). Catalysed by acetate kinase: ackA2 (SM2011_b21184).

Reaction sequence 12:
1. (S)-Malate <=> Pyruvate + CO2. (S)-Malate + NADP+ <=> Pyruvate + CO2 + NADPH + H+ (R00216, EC 1.1.1.40). Catalysed by malate dehydrogenase (oxaloacetate-decarboxylating)(NADP+): dme (SM2011_c00169), tme (SM2011_c01126).
2. Pyruvate => Phosphoenolpyruvate. ATP + Pyruvate + Orthophosphate <=> AMP + Phosphoenolpyruvate + Diphosphate (R00206, EC 2.7.9.1). Catalysed by pyruvate, orthophosphate dikinase: ppdK (SM2011_c00025).

Reaction sequence 13 (genes listed for only part of it):
1. D-Ribulose 1,5-bisphosphate => 2-Phosphoglycolate + 3-Phospho-D-glycerate. D-Ribulose 1,5-bisphosphate + Oxygen <=> 3-Phospho-D-glycerate + 2-Phosphoglycolate (R03140, EC 4.1.1.39). Catalysed by ribulose-bisphosphate carboxylase large chain: cbbL; ribulose-bisphosphate carboxylase small chain: cbbS.
2. 2-Phosphoglycolate => Glycolate. Reaction R01334. No gene is listed for this step.
3. Glycolate + Oxygen => Glyoxylate + Hydrogen peroxide. Reaction R00475. No gene is listed for this step.
4. Hydrogen peroxide => Oxygen. 2 Hydrogen peroxide <=> Oxygen + 2 H2O (R00009, EC 1.11.1.6). Catalysed by catalase: katC (SM2011_b20007), katA (SM2011_c00819).
5. From the product of step 3: Glyoxylate + L-Glutamate => 2-Oxoglutarate + Glycine. Glycine + 2-Oxoglutarate <=> Glyoxylate + L-Glutamate (R00372, EC 2.6.1.44). Catalysed by alanine-glyoxylate transaminase / serine-glyoxylate transaminase / serine-pyruvate transaminase: SM2011_a1495, sgaA (SM2011_a2139).
* Alternative to step 5: Glyoxylate => Glycine. L-Alanine + Glyoxylate <=> Pyruvate + Glycine (R00369, EC 2.6.1.44). Catalysed by alanine-glyoxylate transaminase / serine-glyoxylate transaminase / serine-pyruvate transaminase: SM2011_a1495, sgaA.
6. Glycine => L-Serine. 5,10-Methylenetetrahydrofolate + Glycine + H2O <=> Tetrahydrofolate + L-Serine (R00945, EC 2.1.2.1). Catalysed by glycine hydroxymethyltransferase: glyA2 (SM2011_a2135), glyA1 (SM2011_c01770).
7. L-Serine + Glyoxylate <=> Hydroxypyruvate + Glycine (R00588, EC 2.6.1.45). Catalysed by alanine-glyoxylate transaminase / serine-glyoxylate transaminase / serine-pyruvate transaminase: SM2011_a1495, sgaA.
8. Hydroxypyruvate => D-Glycerate. Reaction R01388 or R01392. No gene is listed for this step.
9. D-Glycerate => 3-Phospho-D-glycerate. Reaction R01514. No gene is listed for this step.
10. From the product of step 7: Glycine => Ammonia. Reaction R01221 (gcvP, lpdA1, lpdA2, lpdA3, SM2011_a2145, gcvT, SM2011_c04148, SM2011_c04153, gcvH), as in step 4 of reaction sequence 7.

Further reactions:
* Acetyl-CoA => Malonyl-CoA. ATP + Acetyl-CoA + HCO3- <=> ADP + Orthophosphate + Malonyl-CoA (R00742, EC 6.4.1.2). Catalysed by acetyl-CoA carboxylase, biotin carboxylase subunit: accC (SM2011_c01345); acetyl-CoA carboxylase carboxyl transferase subunit alpha: accA (SM2011_c00690); acetyl-CoA carboxylase carboxyl transferase subunit beta: accD (SM2011_c02764); acetyl-CoA carboxylase biotin carboxyl carrier protein: accB (SM2011_c01344).
* 3-Hydroxypropionyl-CoA => Propenoyl-CoA. 3-Hydroxypropionyl-CoA <=> Propenoyl-CoA + H2O (R03045, EC 4.2.1.17). Catalysed by 3-hydroxyacyl-CoA dehydrogenase / enoyl-CoA hydratase / 3-hydroxybutyryl-CoA epimerase: fadB (SM2011_c02227).
* Crotonoyl-CoA <=> (S)-3-Hydroxybutanoyl-CoA. (S)-3-Hydroxybutanoyl-CoA <=> Crotonoyl-CoA + H2O (R03026, EC 4.2.1.150, 4.2.1.17). Catalysed by short-chain-enoyl-CoA hydratase: SM2011_a1408, SM2011_c01669, SM2011_c04398; 3-hydroxyacyl-CoA dehydrogenase / enoyl-CoA hydratase / 3-hydroxybutyryl-CoA epimerase: fadB.
* (S)-3-Hydroxybutanoyl-CoA <=> Acetoacetyl-CoA. (S)-3-Hydroxybutanoyl-CoA + NAD+ <=> Acetoacetyl-CoA + NADH + H+ (R01975, EC 1.1.1.35). Catalysed by 3-hydroxyacyl-CoA dehydrogenase / enoyl-CoA hydratase / 3-hydroxybutyryl-CoA epimerase: fadB; 3-hydroxyacyl-CoA dehydrogenase: SM2011_b21632.
* Acetoacetyl-CoA <=> Acetyl-CoA. 2 Acetyl-CoA <=> CoA + Acetoacetyl-CoA (R00238, EC 2.3.1.9). Catalysed by acetyl-CoA C-acetyltransferase: SM2011_a1450, SM2011_c00262, SM2011_c00966, fadA (SM2011_c02228), phbA (SM2011_c03879).
* Acetoacetyl-CoA <=> (R)-3-Hydroxybutanoyl-CoA. (R)-3-Hydroxybutanoyl-CoA + NADP+ <=> Acetoacetyl-CoA + NADPH + H+ (R01977, EC 1.1.1.36). Catalysed by acetoacetyl-CoA reductase: phbB (SM2011_c03878).
* (2S)-Ethylmalonyl-CoA <=> (2R)-Ethylmalonyl-CoA (R09979, EC 5.1.99.1). Catalysed by methylmalonyl-CoA/ethylmalonyl-CoA epimerase: SM2011_c01930.
* Pyruvate => Oxaloacetate. ATP + Pyruvate + HCO3- <=> ADP + Orthophosphate + Oxaloacetate (R00344, EC 6.4.1.1). Catalysed by pyruvate carboxylase: pyc (SM2011_c03895).
* alpha-D-Glucose => alpha-D-Glucose 6-phosphate. ATP + alpha-D-Glucose <=> ADP + alpha-D-Glucose 6-phosphate (R01786, EC 2.7.1.2). Catalysed by glucokinase: glk (SM2011_c02835).
* D-Glycerate => 2-Phospho-D-glycerate. D-Glycerate + ATP <=> 2-Phospho-D-glycerate + ADP (R08572, EC 2.7.1.165). Catalysed by glycerate 2-kinase: ttuD3 (SM2011_a1406), ttuD2 (SM2011_b20678), ttuD1 (SM2011_c04389).
* Acetate => Acetyl-CoA. ATP + Acetate + CoA <=> AMP + Diphosphate + Acetyl-CoA (R00235, EC 6.2.1.1). Catalysed by acetyl-CoA synthetase: acsA3 (SM2011_c00741), acsA1 (SM2011_c04093).
* Formate + Tetrahydrofolate => 10-Formyltetrahydrofolate. Tetrahydrofolate + Formate + ATP <=> ADP + Orthophosphate + 10-Formyltetrahydrofolate (R00943, EC 6.3.4.3). Catalysed by formate--tetrahydrofolate ligase: fhs (SM2011_c02728).
* 10-Formyltetrahydrofolate => 5,10-Methenyltetrahydrofolate. 5,10-Methenyltetrahydrofolate + H2O <=> 10-Formyltetrahydrofolate + H+ (R01655, EC 3.5.4.9). Catalysed by methylenetetrahydrofolate dehydrogenase (NADP+) / methenyltetrahydrofolate cyclohydrolase: folD1 (SM2011_c02604), folD2 (SM2011_c03059).
* 5,10-Methenyltetrahydrofolate => 5,10-Methylenetetrahydrofolate. 5,10-Methylenetetrahydrofolate + NADP+ <=> 5,10-Methenyltetrahydrofolate + NADPH (R01220, EC 1.5.1.5). Catalysed by methylenetetrahydrofolate dehydrogenase (NADP+) / methenyltetrahydrofolate cyclohydrolase: folD1, folD2.
* 5,10-Methylenetetrahydrofolate => 5-Methyltetrahydrofolate. 5-Methyltetrahydrofolate + NAD+ <=> 5,10-Methylenetetrahydrofolate + NADH + H+ (R07168, EC 1.5.1.54). Catalysed by methylenetetrahydrofolate reductase (NADH): metF (SM2011_a2143), metF (SM2011_c01843), SM2011_c04340.
* 3-Oxopropanoate => Acetyl-CoA. 3-Oxopropanoate + CoA + NAD+ <=> Acetyl-CoA + CO2 + NADH + H+ (R00705, EC 1.2.1.18, 1.2.1.27). Catalysed by malonate-semialdehyde dehydrogenase (acetylating) / methylmalonate-semialdehyde dehydrogenase: iolA (SM2011_c00781).
* 3-Oxopropanoate => Acetyl-CoA. 3-Oxopropanoate + CoA + NADP+ <=> Acetyl-CoA + CO2 + NADPH + H+ (R00706, EC 1.2.1.18). Catalysed by malonate-semialdehyde dehydrogenase (acetylating) / methylmalonate-semialdehyde dehydrogenase: iolA.
* Trimethylamine => 2-(Methylthio)ethanesulfonate. Trimethylamine + Coenzyme M <=> 2-(Methylthio)ethanesulfonate + Dimethylamine (R09124, EC 2.1.1.250). Catalysed by trimethylamine---corrinoid protein Co-methyltransferase: SM2011_a1478, SM2011_b21178, SM2011_c00886, mttB2 (SM2011_c01661), mttB1 (SM2011_c04330).
* 2-Dehydro-3-deoxy-D-gluconate => 2-Dehydro-3-deoxy-6-phospho-D-gluconate. ATP + 2-Dehydro-3-deoxy-D-gluconate <=> ADP + 2-Dehydro-3-deoxy-6-phospho-D-gluconate (R01541, EC 2.7.1.45). Catalysed by 2-dehydro-3-deoxygluconokinase: kdgK (SM2011_c01531).
* Oxaloacetate => Phosphoenolpyruvate. ATP + Oxaloacetate <=> ADP + Phosphoenolpyruvate + CO2 (R00341, EC 4.1.1.49). Catalysed by phosphoenolpyruvate carboxykinase (ATP): pckA (SM2011_c02562).
* D-Ribose 5-phosphate <=> 5-Phospho-alpha-D-ribose 1-diphosphate. ATP + D-Ribose 5-phosphate <=> AMP + 5-Phospho-alpha-D-ribose 1-diphosphate (R01049, EC 2.7.6.1). Catalysed by ribose-phosphate pyrophosphokinase: prs (SM2011_c02686).
* (Z)-But-2-ene-1,2,3-tricarboxylate <=> (2S,3R)-3-Hydroxybutane-1,2,3-tricarboxylate. (2S,3R)-3-Hydroxybutane-1,2,3-tricarboxylate <=> (Z)-But-2-ene-1,2,3-tricarboxylate + H2O (R04425, EC 4.2.1.99). Catalysed by aconitate hydratase A / 2-methylisocitrate dehydratase: acnA.
* Pyruvate => Acetyl-CoA. Pyruvate + CoA + NAD+ <=> Acetyl-CoA + CO2 + NADH + H+ (R00209, EC 1.2.1.104). Catalysed by pyruvate dehydrogenase E1 component subunit alpha: pdhA (SM2011_c01030); pyruvate dehydrogenase E1 component subunit beta: pdhB (SM2011_c01031); dihydrolipoyl dehydrogenase: lpdA1, lpdA2, lpdA3; pyruvate dehydrogenase E2 component (dihydrolipoyllysine-residue acetyltransferase): pdhC (SM2011_c01032).
* (S)-3-Hydroxybutanoyl-CoA <=> Acetoacetyl-CoA. (S)-3-Hydroxybutanoyl-CoA + NADP+ <=> Acetoacetyl-CoA + NADPH + H+ (R01976, EC 1.1.1.157). Catalysed by 3-hydroxybutyryl-CoA dehydrogenase: hbdA (SM2011_c00727).
* 2-Oxoglutarate => Succinyl-CoA. 2-Oxoglutarate + CoA + NAD+ <=> Succinyl-CoA + CO2 + NADH + H+ (R08549, EC 1.2.1.105). Catalysed by 2-oxoglutarate dehydrogenase E1 component: sucA; dihydrolipoyl dehydrogenase: lpdA1, lpdA2, lpdA3; 2-oxoglutarate dehydrogenase E2 component (dihydrolipoamide succinyltransferase): sucB.
* alpha-D-Glucose 6-phosphate <=> beta-D-Fructose 6-phosphate (R02740, EC 5.3.1.9). Catalysed by glucose-6-phosphate isomerase: pgi; glucose-6-phosphate isomerase, archaeal: pgiA2, pgiA1.
* L-Serine => Ammonia + Pyruvate. L-Serine <=> Pyruvate + Ammonia (R00220, EC 4.3.1.17, 4.3.1.19). Catalysed by L-serine dehydratase: sda (SM2011_c01256); threonine dehydratase: SM2011_a1872, eutB (SM2011_b20432), ilvA (SM2011_c00936).
* Ammonia => Carbamoyl phosphate. ATP + Ammonia + HCO3- <=> ADP + Carbamoyl phosphate + H2O (R00150, EC 2.7.2.2). Catalysed by carbamate kinase: arcC (SM2011_a0697).
* Formate => CO2. Formate + NAD+ <=> H+ + CO2 + NADH (R00519, EC 1.17.1.9). Catalysed by formate dehydrogenase: SM2011_a0478; formate dehydrogenase major subunit: fdoG (SM2011_a0002), SM2011_a6001, fdsA (SM2011_c04444); formate dehydrogenase iron-sulfur subunit: fdoH (SM2011_a0005), fdsB (SM2011_c02525); formate dehydrogenase subunit delta: fdsD (SM2011_c03086); formate dehydrogenase subunit gamma: fdoI (SM2011_a0007), fdsG (SM2011_c02524).
* Dimethylamine => Methylamine. Dimethylamine + H2O + Electron-transferring flavoprotein <=> Methylamine + Formaldehyde + Reduced electron-transferring flavoprotein (R01588, EC 1.5.8.1). Catalysed by dimethylamine/trimethylamine dehydrogenase: SM2011_a0257.
* Trimethylamine => Dimethylamine. Trimethylamine + H2O + Electron-transferring flavoprotein <=> Dimethylamine + Formaldehyde + Reduced electron-transferring flavoprotein (R02511, EC 1.5.8.2). Catalysed by dimethylamine/trimethylamine dehydrogenase: SM2011_a0257.
* D-Gluconic acid => 6-Phospho-D-gluconate. ATP + D-Gluconic acid <=> ADP + 6-Phospho-D-gluconate (R01737, EC 2.7.1.12). Catalysed by gluconokinase: idnK (SM2011_a0514), gntK (SM2011_b21119).
* Formaldehyde => Formate. S-Formylglutathione + H2O <=> Formate + Glutathione (R00527, EC 3.1.2.12). Catalysed by S-formylglutathione hydrolase: SM2011_b20171, SM2011_c01273.
* Formaldehyde => Formate. Glutathione + Formaldehyde <=> S-(Hydroxymethyl)glutathione (R06982, EC 4.4.1.22). Catalysed by S-(hydroxymethyl)glutathione synthase: gfa (SM2011_b20186).
* Formaldehyde => Formate. S-(Hydroxymethyl)glutathione + NAD+ <=> S-Formylglutathione + NADH + H+ (R06983, EC 1.1.1.284). Catalysed by S-(hydroxymethyl)glutathione dehydrogenase / alcohol dehydrogenase: adhC2 (SM2011_a2113), SM2011_b20170, adhC1 (SM2011_c01270).
* D-Glucono-1,5-lactone => D-Gluconic acid. D-Glucono-1,5-lactone + H2O <=> D-Gluconic acid (R01519, EC 3.1.1.17). Catalysed by gluconolactonase: SM2011_a0196, SM2011_b20453.

Name of this pathway: Carbon metabolism - Sinorhizobium meliloti 2011
KEGG pathway smel01200
Class: Pathway map

Carbon metabolism is the most basic aspect of life. This map presents an overall view of central carbon metabolism, where the number of carbons is shown for each compound denoted by a circle, excluding a cofactor (CoA, CoM, THF, or THMPT) that is replaced by an asterisk. The map contains carbon utilization pathways of glycolysis (map00010), pentose phosphate pathway (map00030), and citrate cycle (map00020), and six known carbon fixation pathways (map00710 and map00720) as well as some pathways of methane metabolism (map00680). The six carbon fixation pathways are: (1) reductive pentose phosphate cycle (Calvin cycle) in plants and cyanobacteria that perform oxygenic photosynthesis, (2) reductive citrate cycle in photosynthetic green sulfur bacteria and some chemolithoautotrophs, (3) 3-hydroxypropionate bi-cycle in photosynthetic green nonsulfur bacteria, two variants of 4-hydroxybutyrate pathways in Crenarchaeota called (4) hydroxypropionate-hydroxybutyrate cycle and (5) dicarboxylate-hydroxybutyrate cycle, and (6) reductive acetyl-CoA pathway in methanogenic bacteria.

Modules complete in this genome:
* Serine biosynthesis, glycerate-3P => serine (M00020)
* Cysteine biosynthesis, serine => cysteine (M00021)
* Citrate cycle, first carbon oxidation, oxaloacetate => 2-oxoglutarate (M00010)
* Citrate cycle, second carbon oxidation, 2-oxoglutarate => oxaloacetate (M00011)
* Glyoxylate cycle (M00012)
* Glycolysis, core module involving three-carbon compounds (M00002)
* Pentose phosphate pathway (Pentose phosphate cycle) (M00004)
* PRPP biosynthesis, ribose-5P => PRPP (M00005)
* Pentose phosphate pathway, oxidative phase, glucose-6P => ribulose-5P (M00006)
* Pentose phosphate pathway, non-oxidative phase, fructose-6P => ribose-5P (M00007)
* Entner-Doudoroff pathway, glucose-6P => glyceraldehyde-3P + pyruvate (M00008)
* Citrate cycle (TCA cycle, Krebs cycle) (M00009)
* Propanoyl-CoA metabolism, propanoyl-CoA => succinyl-CoA (M00741)
* Glycine cleavage system (M00621)
* Phosphate acetyltransferase-acetate kinase pathway, acetyl-CoA => acetate (M00579)
* Pyruvate oxidation, pyruvate => acetyl-CoA (M00307)
* Reductive pentose phosphate cycle (Calvin cycle) (M00165)
* CAM (Crassulacean acid metabolism), light (M00169)
